One subsystem of Generated from BioCyc Pathway/Genome Database (bernardnguyen/RetSynth), a genome-scale metabolic model of an organism or community that the file does not name: 4 reactions and 2 genes.

1. RXN-1641-1-2-DIPALMITOYLPHOSPHATIDYLCHOLINE/CPD66-34//CPD66-35/CPD-8343.63., EC 2.3.1.158
   1,2-dipalmitoyl-phosphatidylcholine + 1,2-dipalmitoylglycerol → tripalmitin + 1-16:0-2-lysophosphatidylcholine  (CCO-CYTOSOL)
   Genes: (YPR140W) or () or (AT5G13640)

2. RXN-1641-1-2-DIPALMITOYLPHOSPHATIDYLCHOLINE/CPD-17271//CPD66-35/CPD-8345.64., EC 2.3.1.158
   1,2-dipalmitoyl-phosphatidylcholine + 1-stearoyl-2-palmitoyl-glycerol → tripalmitin + 1-18:0-lysophosphatidylcholine  (CCO-CYTOSOL)
   Genes: (YPR140W) or () or (AT5G13640)

3. RXN-1641-CPD-8159/CPD66-34//CPD66-35/CPD-8348.37., EC 2.3.1.158
   1-palmitoyl-2-alpha-linolenoyl-phosphatidylcholine + 1,2-dipalmitoylglycerol → tripalmitin + 1-18:3-lysophosphatidylcholine  (CCO-CYTOSOL)
   Genes: (YPR140W) or () or (AT5G13640)

4. RXN-1641-CPD-8158/CPD66-34//CPD66-35/CPD-8347.37., EC 2.3.1.158
   1-palmitoyl-2-linoleoyl-phosphatidylcholine + 1,2-dipalmitoylglycerol → tripalmitin + 1-18:2-lysophosphatidylcholine  (CCO-CYTOSOL)
   Genes: (YPR140W) or () or (AT5G13640)

Subsystem: PWY-7416, TRIGLSYN-PWY